Nicotinate and nicotinamide metabolism in Vibrio cholerae O395
Subsystem of Vibrio cholerae O395 (ModelSEED/ProjectNotebooks), a genome-scale metabolic model of Vibrio cholerae O395. It holds 14 reactions and 17 genes.
The model file names no subsystems; reactions are grouped by the subsystem or pathway that their identifiers have in BiGG, VMH, KEGG or MetaCyc, so a group may be only a fragment of its pathway.

- L-Aspartate + O2 → H2O2 + H+ + Iminoaspartate in the cytosol. L-aspartate oxidase (EC 1.4.3.16), encoded by peg_2646.
- Iminoaspartate + Glycerone-phosphate → H+ + 2 H2O + Quinolinate + Phosphate in the cytosol. quinolinate synthase (EC 2.5.1.72), encoded by peg_2092.
- 2 H+ + PRPP + Quinolinate → CO2 + Nicotinate ribonucleotide + PPi in the cytosol. Nicotinate-nucleotide:pyrophosphate phosphoribosyltransferase (EC 2.4.2.19), encoded by peg_2602.
- Nicotinate ribonucleotide + PPi ⇌ H+ + PRPP + Niacin in the cytosol. Nicotinate D-ribonucleotide:pyrophosphate phosphoribosyltransferase (EC 2.4.2.11), encoded by peg_36.
- Nicotinate D-ribonucleoside + Phosphate ⇌ Ribose 1-phosphate + Niacin in the cytosol. Nicotinate D-ribonucleoside:orthophosphate ribosyltransferase (EC 2.4.2.1), encoded by peg_2537 or peg_71.
- N-Ribosylnicotinamide + Phosphate ⇌ Nicotinamide + Ribose 1-phosphate in the cytosol. N-Ribosylnicotinamide:orthophosphate ribosyltransferase (EC 2.4.2.1), encoded by peg_4 or peg_2537 or peg_71.
- Nicotinamide + H2O → NH3 + Niacin in the cytosol. Nicotinamide amidohydrolase (EC 3.5.1.19, 3.5.1.4), encoded by peg_569.
- Nicotinate ribonucleotide + ATP ⇌ Deamido-NAD + PPi in the cytosol. ATP:nicotinamide-nucleotide adenylyltransferase (EC 2.7.7.1, 2.7.7.18), encoded by peg_779.
- Deamido-NAD + NH3 + ATP → AMP + NAD + PPi in the cytosol. Deamino-NAD+:ammonia ligase (AMP-forming) (EC 6.3.1.5, 6.3.5.1), encoded by peg_780.
- H2O + Nicotinate ribonucleotide → H+ + Nicotinate D-ribonucleoside + Phosphate in the cytosol. Nicotinate D-ribonucleotide phosphohydrolase (EC 3.1.3.5), encoded by peg_2386 or peg_2596 or peg_416.
- Nicotinamide ribonucleotide + H2O → H+ + N-Ribosylnicotinamide + Phosphate in the cytosol. Nicotinamide ribonucleotide phosphohydrolase (EC 3.1.3.5), encoded by peg_2386 or peg_2596 or peg_416.
- Nicotinamide ribonucleotide + ATP ⇌ NAD + PPi in the cytosol. ATP:nicotinamide-nucleotide adenylyltransferase (EC 2.7.7.1, 2.7.7.18), encoded by peg_779.
- NAD + ATP ⇌ NADP + ADP in the cytosol. ATP:NAD+ 2'-phosphotransferase (EC 2.7.1.23), encoded by peg_1186.
- NADPH + NAD ⇌ NADH + NADP in the cytosol. NADPH:NAD+ oxidoreductase (B-specific) (EC 1.6.1.1, 1.6.1.2, 1.6.1.3), encoded by peg_431 or peg_432 or peg_2921.

Genes: peg_569, peg_4, peg_2537, peg_71, peg_2646, peg_2092, peg_36, peg_2386, peg_2596, peg_416, peg_779, peg_780, peg_2602, peg_1186, peg_431, peg_432, peg_2921